One subsystem of Path2Models BMID000000141822, a genome-scale metabolic model of Delftia acidovorans (strain DSM 14801 / SPH-1): 7 reactions and 27 genes.
The model assigns no subsystems; reactions are grouped by the KEGG pathway of their KEGG reaction, so a group may be only a fragment of its pathway. Arrows are two-way because the pipeline did not curate directions.

- H2O + NAD(+) + L-glutamate <=> H(+) + NADH(2-) + NH4(+) + 2-oxoglutarate in the intracellular. L-glutamate:NAD+ oxidoreductase (deaminating) (EC 1.4.1.2, 1.4.1.3, 1.4.1.4), encoded by DACI_RS01060 [Daci_0211] or gdhA [Daci_5140] or DACI_RS14340 [Daci_2861] or gltD [Daci_5557] or DACI_RS28115 [Daci_5558] or DACI_RS29165 [Daci_5769].
- CO(2) + ammonioacetaldehyde + succinate(2-) + HSO(3)(-) <=> 2-oxoglutarate + taurine + dioxygen in the intracellular. Taurine, 2-oxoglutarate:O2 oxidoreductase (sulfite-forming) (EC 1.14.11.17), encoded by DACI_RS10025 [Daci_2006] or DACI_RS10055 [Daci_2012] or DACI_RS15270 [Daci_3041] or DACI_RS24710 [Daci_4891] or MetaCyc_GHK3_2029_MONOMER or MetaCyc_GHK3_2035_MONOMER or MetaCyc_GHK3_3089_MONOMER or MetaCyc_GHK3_4961_MONOMER.
- taurine + (5-L-Glutamyl)-peptide <=> a peptide + 5-Glutamyl-taurine in the intracellular. (5-L-glutamyl)-peptide:taurine 5-glutamyltransferase (EC 2.3.2.2), encoded by DACI_RS03980 [Daci_0780] or ggt [Daci_1435] or ggt [Daci_2120] or DACI_RS19010 [Daci_3783] or DACI_RS22960 [Daci_4564].
- H2O + L-alanine zwitterion + NAD(+) <=> H(+) + NADH(2-) + NH4(+) + pyruvate in the intracellular. L-Alanine:NAD+ oxidoreductase (deaminating) (EC 1.4.1.1), encoded by DACI_RS15325 [Daci_3052] or DACI_RS26380 [Daci_5220].
- CoA + acetyl phosphate(2-) <=> acetyl-CoA(4-) + phosphate in the intracellular. acetyl-CoA:phosphate acetyltransferase (EC 2.3.1.8), encoded by DACI_RS03855 [Daci_0755] or MetaCyc_GHK3_773_MONOMER or MetaCyc_GHK3_5844_MONOMER.
- acetyl phosphate(2-) + HSO(3)(-) <=> sulfoacetaldehyde + phosphate in the intracellular. acetyl-phosphate:sulfite S-acetyltransferase (acyl-phosphate hydrolysing, 2-oxoethyl-forming) (EC 2.3.3.15), encoded by xsc [Daci_1992] or MetaCyc_GHK3_2015_MONOMER.
- acetyl phosphate(2-) + ADP <=> acetate + ATP in the intracellular. ATP:acetate phosphotransferase (EC 2.7.2.1, 2.7.2.15), encoded by DACI_RS03850 [Daci_0754] or MetaCyc_GHK3_772_MONOMER.

Subsystem: Taurine and hypotaurine metabolism